One subsystem of TRUNC_070 (petemeng/metagenomics-best-practices), a genome-scale metabolic model of an organism or community that the file does not name: 6 reactions and 3 genes.

reaction | equation | compartment | EC | gene rule | PMID
3-aminopropanal:NAD+ oxidoreductase | 2 H+ + NADH + beta-Alanine ⇌ H2O + NAD + 3-Aminopropanal | cytosol | 1.2.1.3 | TRUNC_070__k141_48685_4 | -
putrescine:2-oxoglutarate aminotransferase | Putrescine + 2-Oxoglutarate → L-Glutamate + 4-Aminobutanal | cytosol | 2.6.1.82 | TRUNC_070__k141_26498_12 or TRUNC_070__k141_50134_84 | -
4-aminobutanal:NAD+ 1-oxidoreductase | H2O + NAD + 4-Aminobutanal → 2 H+ + NADH + GABA | cytosol | 1.2.1.3 | TRUNC_070__k141_48685_4 | -
rxn05118 | 4-Aminobutanal ⇌ H2O + 1-Pyrroline | cytosol | 2.6.1.82 | TRUNC_070__k141_26498_12 or TRUNC_070__k141_50134_84 | -
1-pyrroline dehydrogenase | 2 H2O + NAD + 1-Pyrroline → 2 H+ + NADH + GABA | cytosol | 1.2.1.19 | TRUNC_070__k141_48685_4 | -
glutarate-semialdehyde:NAD+ oxidoreductase | H2O + NAD + 5-Oxopentanoate ⇌ 2 H+ + NADH + Glutarate | cytosol | 1.2.1.20 | TRUNC_070__k141_48685_4 | -

Subsystem: L-lysine degradation I